One subsystem of AGORA2 Enterococcus faecium UAA1023, a genome-scale metabolic model of Enterococcus faecium UAA1023, version 2.01: 12 reactions and 19 genes.

- S-Adenosyl-L-homocysteine + H2O <-> Adenine + S-Ribosyl-L-homocysteine in the cytosol. S-adenosylhomocysteine nucleosidase reversible (EC 3.2.2.9), encoded by U9U_RS12175 and U9U_RS12175.
- S-Ribosyl-L-homocysteine -> 4,5-dihydroxy-2,3-pentanedione + L-homocysteine in the cytosol. S-ribosylhomocysteine cleavage enzyme (EC 4.4.1.21), encoded by U9U_RS11890.
- L-homocysteine + L-serine -> L-cystathionine + H2O in the cytosol. Cystathionine Beta-Synthase (EC 4.2.1.22), encoded by 1158549.3.1398_8.peg or 1158549.3.2366_5.peg.
- L-cystathionine + H2O -> 2-Oxobutanoate + L-cysteine + Ammonium in the cytosol. Cystathionine G-Lyase (EC 4.4.1.1), encoded by U9U_RS11895.
- L-cysteine + H2O -> Hydrogen sulfide + Ammonium + Pyruvate in the cytosol. Cysteine Desulfhydrase (EC 4.4.1.1), encoded by U9U_RS11895 or U9U_RS05135.
- O-Acetyl-L-serine + Hydrogen sulfide -> Acetate + L-cysteine + H+ in the cytosol. cysteine synthase (EC 2.5.1.47), encoded by 1158549.3.1398_8.peg or 1158549.3.2366_5.peg.
- O-Acetyl-L-serine + Reduced thioredoxin + thiosulfate(2-) <-> Acetate + L-cysteine + H+ + Sulfite + Oxidized thioredoxin in the cytosol. cysteine synthase (Thiosulfate) (EC 2.5.1.47), encoded by U9U_RS16575.
- L-Methionine Sulfoxide + Reduced thioredoxin <-> H2O + L-methionine + Oxidized thioredoxin in the cytosol. L-methionine-S-oxide reductase, reversible (EC 1.8.4.13, 1.8.4.14), encoded by U9U_RS06695 or U9U_RS09595 or U9U_RS17495.
- ATP + H2O + L-methionine -> S-Adenosyl-L-methionine + phosphate + Diphosphate in the cytosol. Methionine Adenosyltransferase (EC 2.5.1.6), encoded by U9U_RS07370.
- 5 Methyltetrahydropteroyltri L glutamate + L-homocysteine -> L-methionine + Tetrahydropteroyltri L glutamate in the cytosol. 5 methyltetrahydropteroyltriglutamate homocysteine S methyltransferase (EC 2.1.1.14), encoded by 1158549.3.1614_20.peg or 1158549.3.2091_20.peg.
- Acetyl-CoA + L-serine -> O-Acetyl-L-serine + CoA in the cytosol. Serine acetyltransferase (EC 2.3.1.30), encoded by 1158549.3.1222_1.peg or 1158549.3.1405_3.peg or 1158549.3.367_2.peg or 1158549.3.387_1.peg.
- L-serine -> Ammonium + Pyruvate in the cytosol. L-Serine Ammonia-Lyase Ec:4.3.1.17, encoded by U9U_RS06050 and U9U_RS06045.

Genes: U9U_RS12175, U9U_RS11895, U9U_RS05135, 1158549.3.1398_8.peg, 1158549.3.2366_5.peg, U9U_RS16575, U9U_RS07370, U9U_RS06695, U9U_RS09595, U9U_RS17495, 1158549.3.1614_20.peg, 1158549.3.2091_20.peg, U9U_RS11890, 1158549.3.1222_1.peg, 1158549.3.1405_3.peg, 1158549.3.367_2.peg, 1158549.3.387_1.peg, U9U_RS06050, U9U_RS06045

Subsystem: Methionine and cysteine metabolism